Phenylalanine, tyrosine and tryptophan biosynthesis in Francisella cf. novicida (strain 3523)
Subsystem of Path2Models BMID000000142587, a genome-scale metabolic model of Francisella cf. novicida (strain 3523). It holds 29 reactions and 22 genes.
The model assigns no subsystems; reactions are grouped by the KEGG pathway of their KEGG reaction, so a group may be only a fragment of its pathway. Arrows are two-way because the pipeline did not curate directions.

reaction | equation | compartment | EC | gene rule | PMID
L-serine hydro-lyase [adding 1-C-(indol-3-yl)glycerol 3-phosphate; L-tryptophan and glyceraldehyde-3-phosphate-forming] | H2O + D-glyceraldehyde 3-phosphate + L-tryptophan zwitterion ⇌ L-serine + (1S,2R)-1-C-(indol-3-yl)glycerol 3-phosphate(2-) | intracellular | 4.2.1.20 | FN3523_1808 or FN3523_1809 | -
(1S,2R)-1-C-(indol-3-yl)glycerol 3-phosphate D-glyceraldehyde-3-phosphate-lyase | indole + D-glyceraldehyde 3-phosphate ⇌ (1S,2R)-1-C-(indol-3-yl)glycerol 3-phosphate(2-) | intracellular | 4.1.2.8, 4.2.1.20 | FN3523_1809 | -
1-(2-Carboxyphenylamino)-1-deoxy-D-ribulose-5-phosphate carboxy-lyase(cyclizing) | H(+) + 1-(2-carboxylatophenylamino)-1-deoxy-D-ribulose 5-phosphate(3-) ⇌ CO(2) + H2O + (1S,2R)-1-C-(indol-3-yl)glycerol 3-phosphate(2-) | intracellular | 4.1.1.48 | FN3523_1845 | -
prephenate hydro-lyase (decarboxylating; phenylpyruvate-forming) | H(+) + prephenate ⇌ CO(2) + H2O + keto-phenylpyruvate | intracellular | 1.3.1.12, 4.2.1.51, 4.2.1.91 | FN3523_0175 or FN3523_1131 | -
L-arogenate hydro-lyase (decarboxylating; L-phenylalanine-forming) | H(+) + L-arogenate(1-) ⇌ CO(2) + H2O + L-phenylalanine | intracellular | 4.2.1.51, 4.2.1.91 | FN3523_0175 or FN3523_1131 | -
Prephenate:NAD+ oxidoreductase(decarboxylating) | prephenate + NAD(+) ⇌ NADH(2-) + CO(2) + 3-(4-hydroxyphenyl)pyruvate | intracellular | 1.3.1.12, 1.3.1.43, 1.3.1.52 | FN3523_0034 | -
L-tyrosine:2-oxoglutarate aminotransferase | 2-oxoglutarate + L-tyrosine zwitterion ⇌ 3-(4-hydroxyphenyl)pyruvate + L-glutamate | intracellular | 2.6.1.1, 2.6.1.5, 2.6.1.57, 2.6.1.9 | FN3523_0375 or FN3523_1181 or FN3523_1792 | -
Prephenate:NADP+ oxidoreductase(decarboxylating) | CO(2) + 3-(4-hydroxyphenyl)pyruvate + NADPH ⇌ NADP(+) + prephenate | intracellular | 1.3.1.13, 1.3.1.43 | FN3523_0034 | -
Shikimate:NADP+ 3-oxidoreductase | H(+) + NADPH + 3-Dehydroshikimate ⇌ NADP(+) + shikimate | intracellular | 1.1.1.25, 1.1.1.282 | FN3523_0057 or FN3523_0471 | -
ATP:shikimate 3-phosphotransferase | H(+) + 3-phosphoshikimate + ADP ⇌ ATP + shikimate | intracellular | 2.7.1.71 | FN3523_1171 | -
Shikimate:pyrroloquinoline-quinone 3-oxidoreductase | 3-Dehydroshikimate + pyrroloquinoline quinol(3-) ⇌ pyrroloquinoline quinone + shikimate | intracellular | 1.1.5.8, 1.1.99.25 | FN3523_0057 or FN3523_0471 | -
shikimate:NAD+ 3-oxidoreductase | H(+) + NADH(2-) + 3-Dehydroshikimate ⇌ shikimate + NAD(+) | intracellular | 1.1.1.-, 1.1.1.25, 1.1.1.282 | FN3523_0057 or FN3523_0471 | -
L-phenylalanine:NAD+ oxidoreductase (deaminating) | H2O + NAD(+) + L-phenylalanine ⇌ H(+) + NADH(2-) + NH4(+) + keto-phenylpyruvate | intracellular | 1.4.1.20, 1.4.1.9 | FN3523_0375 or FN3523_1181 or FN3523_1792 | -
chorismate pyruvate-lyase (amino-accepting; anthranilate-forming) | H(+) + anthranilate + H2O + pyruvate ⇌ NH4(+) + chorismate(2-) | intracellular | 4.1.3.27 | FN3523_0962 or FN3523_1851 or FN3523_1852 | -
5-O-(1-Carboxyvinyl)-3-phosphoshikimate phosphate-lyase (chorismate-forming) | chorismate(2-) + phosphate ⇌ 5-O-(1-carboxylatovinyl)-3-phosphonatoshikimate | intracellular | 4.2.3.5 | FN3523_0367 | -
Phosphoenolpyruvate:3-phosphoshikimate 5-O-(1-carboxyvinyl)-transferase | 3-phosphoshikimate + phosphoenolpyruvate ⇌ 5-O-(1-carboxylatovinyl)-3-phosphonatoshikimate + phosphate | intracellular | 2.5.1.19 | FN3523_0784 | -
Chorismate pyruvate-lyase (amino-accepting) | H(+) + anthranilate + pyruvate + L-glutamate ⇌ chorismate(2-) + L-glutamine zwitterion | intracellular | 4.1.3.27 | FN3523_0962 or FN3523_1851 or FN3523_1852 | -
Chorismate pyruvatemutase | chorismate(2-) ⇌ prephenate | intracellular | 5.4.99.5 | FN3523_0034 or FN3523_0326 | -
L-Phenylalanine:oxygen oxidoreductase (deaminating) | H2O + dioxygen + L-phenylalanine ⇌ NH4(+) + keto-phenylpyruvate + hydrogen peroxide | intracellular | 1.4.3.2 | FN3523_0375 or FN3523_1181 or FN3523_1792 | -
L-Tyrosine:oxygen oxidoreductase (deaminating) | H(+) + H2O + dioxygen + L-tyrosine zwitterion ⇌ H(+) + NH4(+) + 3-(4-hydroxyphenyl)pyruvate + hydrogen peroxide | intracellular | 1.4.3.2 | FN3523_0375 or FN3523_1181 or FN3523_1792 | -
L-tyrosine:pyruvate aminotransferase | pyruvate + L-tyrosine zwitterion ⇌ 3-(4-hydroxyphenyl)pyruvate + L-alanine zwitterion | intracellular | 2.6.1.58 | FN3523_0375 or FN3523_1181 or FN3523_1792 | -
L-phenylalanine:pyruvate aminotransferase | pyruvate + L-phenylalanine ⇌ keto-phenylpyruvate + L-alanine zwitterion | intracellular | 2.6.1.58 | FN3523_0375 or FN3523_1181 or FN3523_1792 | -
L-Phenylalanine:2-oxoglutarate aminotransferase | 2-oxoglutarate + L-phenylalanine ⇌ keto-phenylpyruvate + L-glutamate | intracellular | 2.6.1.1, 2.6.1.24, 2.6.1.42, 2.6.1.5, 2.6.1.57, 2.6.1.58, 2.6.1.60, 2.6.1.7, 2.6.1.9 | FN3523_0375 or FN3523_1181 or FN3523_1792 | -
L-serine hydro-lyase (adding indole; L-tryptophan-forming) | H2O + L-tryptophan zwitterion ⇌ indole + L-serine | intracellular | 4.2.1.122, 4.2.1.20 | FN3523_1808 or FN3523_1809 | -
Phosphoenolpyruvate:D-erythrose-4-phosphate C-(1-carboxyvinyl)transferase (phosphate hydrolysing, 2-carboxy-2-oxoethyl-forming) | H2O + D-erythrose 4-phosphate(2-) + phosphoenolpyruvate ⇌ 7-phospho-2-dehydro-3-deoxy-D-arabino-heptonate + phosphate | intracellular | 2.5.1.54, 4.1.2.15 | FN3523_0943 | -
2-Dehydro-3-deoxy-D-arabino-heptonate 7-phosphate phosphate-lyase (cyclyzing) | (-)-3-dehydroquinate + phosphate ⇌ 7-phospho-2-dehydro-3-deoxy-D-arabino-heptonate | intracellular | 4.2.3.4, 4.6.1.3 | FN3523_1170 | -
N-(5-Phospho-D-ribosyl)anthranilate:pyrophosphate phosphoribosyl-transferase | anthranilate + 5-phosphoribosyl diphosphate ⇌ diphosphate(3-) + N-(5-phosphonato-beta-D-ribosyl)anthranilate | intracellular | 2.4.2.18 | FN3523_1850 | -
N-(5-Phospho-beta-D-ribosyl)anthranilate ketol-isomerase | N-(5-phosphonato-beta-D-ribosyl)anthranilate ⇌ 1-(2-carboxylatophenylamino)-1-deoxy-D-ribulose 5-phosphate(3-) | intracellular | 5.3.1.24 | FN3523_1845 | -
3-Dehydroquinate hydro-lyase | H2O + 3-Dehydroshikimate ⇌ (-)-3-dehydroquinate | intracellular | 4.2.1.10 | FN3523_0504 | -